One subsystem of model_w_kdg_ex (C-CoMP-STC/GEM-mit1002), a genome-scale metabolic model of an organism or community that the file does not name: 12 reactions and 16 genes.
The model file names no subsystems; reactions are grouped by the subsystem or pathway that their identifiers have in BiGG, VMH, KEGG or MetaCyc, so a group may be only a fragment of its pathway.

reaction | equation | compartment | EC | gene rule | PMID
(2S,3R)-3-hydroxybutane-1,2,3-tricarboxylate pyruvate-lyase (succinate-forming) | Methylisocitrate ⇌ Pyruvate + Succinate | cytosol | 4.1.3.30 | prpB | -
(S)-2-Methyl-3-oxopropanoyl-CoA:pyruvate carboxyltransferase | Pyruvate + D-methylmalonyl-CoA ⇌ Oxaloacetate + Propionyl-CoA | cytosol | 2.1.3.1 | pycB | -
propanoyl-CoA:oxaloacetate C-propanoyltransferase (thioester-hydrolysing, 1-carboxyethyl-forming) | H2O + Oxaloacetate + Propionyl-CoA → CoA + H+ + 2-Methylcitrate | cytosol | 4.1.3.31, 2.3.3.5 | prpC | -
propanoyl-CoA:phosphate propanoyltransferase | Phosphate + Propionyl-CoA ⇌ CoA + Propionyl phosphate | cytosol | 2.3.1.-, 2.3.1.222, 2.3.1.8 | ptb | -
ATP:propanoate phosphotransferase | ATP + Propionate ⇌ ADP + Propionyl phosphate | cytosol | 2.7.2.1, 2.7.2.15 | pduW | -
glycerone-phosphate phosphate-lyase (methylglyoxal-forming) | Glycerone-phosphate → Phosphate + 2-Oxopropanal | cytosol | 4.2.3.3 | G_WP_049587792.1 and G_WP_014948054.1 | -
aldose reductase (methylglyoxal) | NADPH + H+ + 2-Oxopropanal ⇌ NADP + Acetol | cytosol | 1.1.1.- | adh or ahr or bdhB | -
Lactaldehyde:NAD+ 1-oxidoreductase | L-Lactaldehyde + NAD ⇌ 2-Oxopropanal + NADH + H+ | cytosol | 1.1.1.1, 1.1.1.21 | adhP or eutG | -
Propionyladenylate:CoA propionyltransferase | CoA + Propionyladenylate → AMP + H+ + Propionyl-CoA | cytosol | 6.2.1.1, 6.2.1.17 | acs | -
Propanoate:CoA ligase (ADP-forming) | ATP + CoA + Propionate → ADP + Phosphate + Propionyl-CoA | cytosol | 6.2.1.13 | G_WP_049586790.1 or G_WP_049586790.1 | -
(2S,3R)-3-Hydroxybutane-1,2,3-tricarboxylate hydro-lyase | Methylisocitrate ⇌ H2O + cis-2-Methylaconitate | cytosol | 4.2.1.99 | acnA or acnB | -
Propane-1,3-diol:NAD+ 1-oxidoreductase | NADH + H+ + Propanal ⇌ NAD + Optal | cytosol | 1.1.1.1, 1.1.1.202 | adhP or eutG | -

Genes: prpC, prpB, G_WP_049587792.1, G_WP_014948054.1, ptb, acs, G_WP_049586790.1, acnA, acnB, adh, ahr, bdhB, adhP, eutG, pycB, pduW

Subsystem: Propanoate metabolism